A KEGG organism pathway
Organism: Mesorhizobium sp. INR15 (Prokaryotes > Bacteria > Alphaproteobacteria > Hyphomicrobiales)
Genes are placed on KEGG's reference pathway by orthology. The organism may not use every step.
Only part of this genome's gene assignments is listed here.

[Reactions]
  Acetyl-CoA => Malonyl-CoA. ATP + Acetyl-CoA + HCO3- <=> ADP + Orthophosphate + Malonyl-CoA (R00742, EC 6.4.1.2). Catalysed by acetyl-CoA carboxylase, biotin carboxylase subunit: accC (GA829_23605).
  Succinate <=> Fumarate. Quinone + Succinate <=> Hydroquinone + Fumarate (R02164, EC 1.3.5.1). Catalysed by succinate dehydrogenase iron-sulfur subunit: sdhB (GA829_05755).
  Fumarate <=> (S)-Malate. (S)-Malate <=> Fumarate + H2O (R01082, EC 4.2.1.2). Catalysed by fumarate hydratase, class II: fumC (GA829_26200).
  Pyruvate => Oxaloacetate. ATP + Pyruvate + HCO3- <=> ADP + Orthophosphate + Oxaloacetate (R00344, EC 6.4.1.1). Catalysed by pyruvate carboxylase: pyc (GA829_06945).
  Succinate => Succinyl-CoA. ATP + Succinate + CoA <=> ADP + Orthophosphate + Succinyl-CoA (R00405, EC 6.2.1.5). Catalysed by succinyl-CoA synthetase alpha subunit: sucD (GA829_05600); succinyl-CoA synthetase beta subunit: sucC (GA829_05585).

This pathway is Carbon fixation pathways in prokaryotes - Mesorhizobium sp. INR15.
KEGG pathway meir00720
Class: Metabolism > Energy metabolism
